One subsystem of SRR9206497.asm1 (Gibbons-Lab/2021_microbiome_course_data), a genome-scale metabolic model of an organism or community that the file does not name: 7 reactions and 4 genes.
The model file names no subsystems; reactions are grouped by the subsystem or pathway that their identifiers have in BiGG, VMH, KEGG or MetaCyc, so a group may be only a fragment of its pathway.

- Acetate + ATP → Acetyl adenylate + Diphosphate in the cytosol. Acetate CoA ligase AMP-forming, encoded by k141_99_13.
- Acetyl adenylate + CoA ⇌ Acetyl-CoA + AMP in the cytosol. Acetyl adenylate CoA ligase AMP-forming, encoded by k141_99_13.
- D-Glucose ⇌ Beta-D-Glucose in the cytosol. Alpha-D-Glucose 1-epimerase, no gene assigned.
- ATP + Beta-D-Glucose → ADP + Beta D glucose 6 phosphate + H+ in the cytosol. ATP D-glucose 6-phosphotransferase, encoded by k141_17_20.
- Alpha D-glucose ⇌ D-Glucose in the cytosol. Aldose 1-epimerase (EC 5.1.3.3), encoded by k141_71_3.
- ATP + D-Glucose → ADP + D-Glucose 6-phosphate + H+ in the cytosol. Hexokinase (D-glucose:ATP), encoded by k141_17_20.
- H2O + 1D-myo-Inositol 3-phosphate → Myo-Inositol + Phosphate in the cytosol. Myo-inositol 3-phosphatase, encoded by k141_95_69.

Genes: k141_99_13, k141_17_20, k141_71_3, k141_95_69

Subsystem: Carbohydrate Metabolism